One subsystem of GCA_003315195.1 (dienerlab/2026_strain_course), a genome-scale metabolic model of an organism or community that the file does not name: 3 reactions and 2 genes.

- H+ + Pyruvate + Glyceraldehyde3-phosphate -> CO2 + 1-deoxy-D-xylulose5-phosphate in the cytosol. 1-Deoxy-D-xylulose-5-phosphate pyruvate-lyase (carboxylating) (EC 2.2.1.7), encoded by QNRV01000012_1_27.
- L-Cysteine + a [ThiI sulfur-carrier protein]-L-cysteine -> L-Alanine + a ThiI persulfide in the cytosol. RXN-9787 (EC 2.8.1.7), encoded by QNRV01000035_1_6.
- 2 Reducedferredoxin + a ThiI persulfide + Adenylated-ThiS-Proteins -> AMP + 2 Oxidizedferredoxin + a [ThiI sulfur-carrier protein]-L-cysteine + C-terminal Gly-NH-CH(2)-C(O)SH residue in the cytosol. RXN-9788 (EC 2.8.1.7), encoded by QNRV01000035_1_6.

Subsystem: thiazole component of thiamine diphosphate biosynthesis I